# Cardiolipin Biosynthesis CL(12:0/14:0/16:0/18:1(9Z)) (SMP0005399, PW006197)

Organism: Saccharomyces cerevisiae
Category: Metabolite Pathway / Metabolic

## Steps
1. Hydrogen Ion + Glycerone phosphate + NADPH => NADP + Glycerol 3-phosphate
2. (2E)-Hexadecenoyl-CoA + Glycerol 3-phosphate => Coenzyme A + 1-palmitoylglycerol 3-phosphate; enzyme: Glycerol-3-phosphate O-acyltransferase (GPT2, SCT1)
3. Palmityl-CoA + 1-palmitoylglycerol 3-phosphate => Coenzyme A + PA(12:0/14:0); enzyme: oleoyl-CoA: lysophosphatidate acyltransferase (LOA1, ALE1, TGL4, SLC1, TGL5)
4. Transport: PA(12:0/14:0) [Mitochondrial Outer Membrane] => PA(12:0/14:0) [Inner Membrane]; transporter: Ups1/Mdm35p heterodimer (UPS1, MDM35)
5. Transport: PA(12:0/14:0) [Endoplasmic Reticulum] => PA(12:0/14:0) [Mitochondrial Outer Membrane]; transporter: ERMES COMPLEX (MMM1, MDM12, MDM10, MDM34)
6. Cytidine triphosphate + Hydrogen Ion + PA(12:0/14:0) => CDP-DG(12:0/14:0) + Pyrophosphate; enzyme: Phosphatidate cytidylyltransferase (CDS1, TAM41); EC 2.7.7.41
7. CDP-DG(12:0/14:0) + Glycerol 3-phosphate => Cytidine monophosphate + PGP(16:0/16:0) + Hydrogen Ion; enzyme: CDP-diacylglycerol--glycerol-3-phosphate 3-phosphatidyltransferase (PGS1); EC 2.7.8.5
8. Water + PGP(16:0/16:0) => PG(16:0/16:0) + Phosphate; enzyme: Phosphatidylglycerophosphatase GEP4, mitochondrial (GEP4); EC 3.1.3.27
9. PG(16:0/16:0) + CDP-DG(16:0/18:1(9Z)) => Cytidine monophosphate + Hydrogen Ion + CL(12:0/14:0/16:0/18:1(9Z)); enzyme: Cardiolipin synthase (CMP-forming) (CRD1); EC 2.7.8.41
10. CL(12:0/14:0/16:0/18:1(9Z)) => CL(12:0/14:0/16:0/18:1(9Z)) (the change is not specified)
11. CL(12:0/14:0/16:0/18:1(9Z)) => 1-MLCL(0:0/12:0/14:0/16:0); enzyme: lipase Cldp1 (CENPK1137D_3078)
12. 1-MLCL(0:0/12:0/14:0/16:0) => 2-MLCL(12:0/14:0/16:0/0:0)
13. 2-MLCL(12:0/14:0/16:0/0:0) => 2-MLCL(12:0/14:0/16:0/0:0) (the change is not specified)
14. 2-MLCL(12:0/14:0/16:0/0:0) => CL(12:0/14:0/16:0/18:1(9Z)); enzyme: transacylase Taz1p (CENPK1137D_1833)

## Proteins
Glycerol-3-phosphate O-acyltransferase 2 (GPT2, P36148); Glycerol-3-phosphate O-acyltransferase 1 (SCT1, P32784); acyl-CoA:lyso-phospholipid acyltransferase (ALE1, Q08548); Probable 1-acyl-sn-glycerol-3-phosphate acyltransferase (SLC1, P33333); Lipase 4 (TGL4, P36165); Lysophosphatidic acid:oleoyl-CoA acyltransferase 1 (LOA1, Q06508); Lipase 5 (TGL5, Q12043); CDP-diacylglycerol--glycerol-3-phosphate 3-phosphatidyltransferase (PGS1, P25578); Phosphatidate cytidylyltransferase, mitochondrial (TAM41, P53230); Phosphatidylglycerophosphatase GEP4, mitochondrial (GEP4, P38812); Protein UPS1, mitochondrial (UPS1, Q05776); Mitochondrial distribution and morphology protein 34 (MDM34, P53083); Phosphatidate cytidylyltransferase (CDS1, P38221); Mitochondrial distribution and morphology protein 35 (MDM35, O60200); Maintenance of mitochondrial morphology protein 1 (MMM1, P41800); Mitochondrial distribution and morphology protein 10 (MDM10, P18409); Mitochondrial distribution and morphology protein 12 (MDM12, Q92328); Cardiolipin synthase (CMP-forming) (CRD1, Q07560); lipase Cldp1 (CENPK1137D_3078, N1P9W4); transacylase Taz1p (CENPK1137D_1833, N1NWI7)

## Metabolites
(2E)-Hexadecenoyl-CoA; 1-MLCL(0:0/12:0/14:0/16:0); 1-palmitoylglycerol 3-phosphate; 2-MLCL(12:0/14:0/16:0/0:0); CDP-DG(12:0/14:0); CDP-DG(16:0/18:1(9Z)); CL(12:0/14:0/16:0/18:1(9Z)); Coenzyme A; Cytidine monophosphate; Cytidine triphosphate; Glycerol 3-phosphate; Glycerone phosphate; Hydrogen Ion; NADP; NADPH; PA(12:0/14:0); PG(16:0/16:0); PGP(16:0/16:0); Palmityl-CoA; Phosphate; Pyrophosphate; Water

## Description
The biosynthesis of cardiolipin (CL) begins in the endoplasmic reticulum. Glycerone phosphate interacts with an NADPH resulting in the release of NADP and glycerol 3-phosphate. Glycerol 3-phosphate reacts with glycerol-3-phosphate O-acyltransferase resulting in the release of 1-acyl-sn-glycerol 3-phosphate (lysophosphatidic acid or LysoPA). The resulting compound reacts with an acyl-CoA via lysophosphatidate acyltransferase, resulting in the release of a phosphatidic acid (PA or 1,2-diacyl-sn-glycerol 3-phosphate). Phosphatidic acid is transported to the mitochondrial outer membrane. Once in, it gets transported into the mitochondrial inner membrane. The phosphatidic acid reacts with cytidine triphosphate through a phosphatidate cytidyltransferase resulting in the release of a CDP-diacylglycerol (CDP-DG). The resulting compound reacts with a glycerol 3-phosphate through a CDP-diacylglycerol-glycerol-3-phosphate 3-phosphatidyltransferase resulting in the release of cytidine monophosphate and phosphatidylglycerophosphate (PGP). PGP reacts with phosphatidylglycerophosphatase GEP4 resulting in the release of phosphatidylglycerol (PG). PG reacts with a CDP-DG through a cardiolipin synthase resulting in the release of CL and cytidine monophosphate. Cardiolipin remodelling begins with the removal of an acyl chain to form 1-monolysocardiolipin (1-MLCL) via the lipase Cld1p. This is followed by the enzyme Taz1p transferring an acyl chain from a phospholipid (e.g. phosphatidylcholine) to reform cardiolipin.

## References
PMID 8196651, PMID 7961476, PMID 15210723, PMID 7476212, PMID 8789261, PMID 9169874, PMID 11544256, PMID 8196765, PMID 24374639, PMID 7608137, PMID 1332308, PMID 8972579, PMID 8203164